aspirin triggered resolvin E biosynthesis in an organism or community that the file does not name
Subsystem of Mergem of draft translated to metanetx (mergem v1.1.0) (natJimenez/eukaryo_methods), a genome-scale metabolic model of an organism or community that the file does not name. It holds 4 reactions and 40 genes.
The model file names no subsystems; reactions are grouped by the subsystem or pathway that their identifiers have in BiGG, VMH, KEGG or MetaCyc, so a group may be only a fragment of its pathway.

1. phospholipase A2
   a [glycerolipid]-(5Z,8Z,11Z,14Z,17Z)-icosapentaenoate + H2O => (5Z,8Z,11Z,14Z,17Z)-icosapentaenoate + a glycerolipid + H+  (cytosol)
   Genes: gp_EGW__ZERO____FIVE____SIX____NINE____THREE______FOUR____SIX______ONE__ or gp_EGW__ONE____FIVE____TWO____SIX____SEVEN______FOUR____SIX______ONE__ or gp_EGV__NINE____EIGHT____THREE____THREE____TWO______FOUR____SIX______ONE__ or gp_EGW__ZERO____ONE____ONE____EIGHT____TWO______FOUR____SIX______ONE__ or gp_EGW__ONE____FOUR____TWO____THREE____SEVEN______FOUR____SIX______ONE__ or gp_EGV__NINE____SEVEN____TWO____FOUR____EIGHT______FOUR____SIX______ONE__ or gp_EGW__ZERO____FIVE____THREE____ONE____SIX______FOUR____SIX______ONE__ or gp_EGV__NINE____SEVEN____TWO____FOUR____SEVEN______FOUR____SIX______ONE__ or gp_EGV__NINE____SIX____EIGHT____FIVE____TWO______FOUR____SIX______ONE__ or gp_EGW__ZERO____FIVE____THREE____ONE____TWO______FOUR____SIX______ONE__ or gp_EGW__ZERO____FIVE____NINE____EIGHT____SEVEN______FOUR____SIX______ONE__ or gp_EGV__NINE____NINE____FIVE____FIVE____THREE______FOUR____SIX______ONE__ or gp_EGW__ZERO____FIVE____THREE____ONE____FOUR______FOUR____SIX______ONE__ or gp_EGW__ZERO____FIVE____THREE____ONE____FIVE______FOUR____SIX______ONE__ or gp_EGW__ONE____FOUR____SEVEN____SEVEN____TWO______FOUR____SIX______ONE__ or gp_EGV__NINE____SIX____EIGHT____FIVE____SEVEN______FOUR____SIX______ONE__ or gp_EGV__NINE____THREE____SIX____SEVEN____NINE______FOUR____SIX______ONE__ or gp_EGV__NINE____SEVEN____TWO____FIVE____THREE______FOUR____SIX______ONE__ or gp_EGW__ZERO____SEVEN____ONE____ONE____SIX______FOUR____SIX______ONE__ or gp_EGW__ONE____FOUR____TWO____ONE____FIVE______FOUR____SIX______ONE__ or gp_EGV__NINE____SIX____EIGHT____FIVE____SIX______FOUR____SIX______ONE__ or gp_EGV__NINE____SIX____THREE____FOUR____SEVEN______FOUR____SIX______ONE__ or gp_EGW__ONE____ZERO____ONE____ZERO____TWO______FOUR____SIX______ONE__ or gp_EGV__NINE____SEVEN____TWO____FIVE____ZERO______FOUR____SIX______ONE__ or gp_EGW__ZERO____FIVE____THREE____ONE____ONE______FOUR____SIX______ONE__ or gp_EGV__NINE____SIX____EIGHT____FIVE____FIVE______FOUR____SIX______ONE__ or gp_EGV__NINE____SEVEN____TWO____FOUR____SIX______FOUR____SIX______ONE__ or gp_EGW__ZERO____FIVE____THREE____ONE____ZERO______FOUR____SIX______ONE__ or gp_EGW__ONE____ZERO____ZERO____NINE____SIX______FOUR____SIX______ONE__ or gp_EGW__ONE____ZERO____FOUR____FIVE____TWO______FOUR____SIX______ONE__ or gp_EGV__NINE____SIX____EIGHT____FIVE____THREE______FOUR____SIX______ONE__ or gp_EGW__ZERO____ONE____TWO____TWO____ZERO______FOUR____SIX______ONE__ or gp_EGW__ONE____ZERO____THREE____ZERO____FIVE______FOUR____SIX______ONE__ or gp_EGV__NINE____SIX____EIGHT____FIVE____EIGHT______FOUR____SIX______ONE__ or gp_EGW__ZERO____FIVE____THREE____ONE____THREE______FOUR____SIX______ONE__ or gp_EGW__ONE____FOUR____THREE____NINE____EIGHT______FOUR____SIX______ONE__

2. (18R)-hydroxyicosapentaenoate 5-lipoxygenase
   (18R)-hydroxyicosapentaenoate + oxygen => (5S,18R)-18-hydroxy-5-hydroperoxyicosapentaenoate  (cytosol)
   Genes: gp_EGV__NINE____THREE____EIGHT____ZERO____ONE______FOUR____SIX______ONE__

3. (18R)-hydroxyicosapentaenoate 5-lipoxygenase
   (5S,18R)-18-hydroxy-5-hydroperoxyicosapentaenoate => (7E,9E,11Z,14Z,18R,16E)-(5S,6S)-5,6-epoxyicosa-15-hydroxy-7,9,11,14,18-pentaenoate + H2O  (cytosol)
   Genes: gp_EGV__NINE____THREE____EIGHT____ZERO____ONE______FOUR____SIX______ONE__

4. resolvin E1 synthase
   (7E,9E,11Z,14Z,18R,16E)-(5S,6S)-5,6-epoxyicosa-15-hydroxy-7,9,11,14,18-pentaenoate + H2O => resolvin E1  (cytosol)
   Genes: gp_EGV__NINE____FIVE____THREE____ONE____THREE______FOUR____SIX______ONE__ or gp_EGW__ZERO____EIGHT____THREE____EIGHT____ONE______FOUR____SIX______ONE__ or gp_EGW__ZERO____TWO____ONE____SEVEN____FIVE______FOUR____SIX______ONE__

Genes: gp_EGW__ZERO____FIVE____SIX____NINE____THREE______FOUR____SIX______ONE__, gp_EGW__ONE____FIVE____TWO____SIX____SEVEN______FOUR____SIX______ONE__, gp_EGV__NINE____EIGHT____THREE____THREE____TWO______FOUR____SIX______ONE__, gp_EGW__ZERO____ONE____ONE____EIGHT____TWO______FOUR____SIX______ONE__, gp_EGW__ONE____FOUR____TWO____THREE____SEVEN______FOUR____SIX______ONE__, gp_EGV__NINE____SEVEN____TWO____FOUR____EIGHT______FOUR____SIX______ONE__, gp_EGW__ZERO____FIVE____THREE____ONE____SIX______FOUR____SIX______ONE__, gp_EGV__NINE____SEVEN____TWO____FOUR____SEVEN______FOUR____SIX______ONE__, gp_EGV__NINE____SIX____EIGHT____FIVE____TWO______FOUR____SIX______ONE__, gp_EGW__ZERO____FIVE____THREE____ONE____TWO______FOUR____SIX______ONE__, gp_EGW__ZERO____FIVE____NINE____EIGHT____SEVEN______FOUR____SIX______ONE__, gp_EGV__NINE____NINE____FIVE____FIVE____THREE______FOUR____SIX______ONE__, gp_EGW__ZERO____FIVE____THREE____ONE____FOUR______FOUR____SIX______ONE__, gp_EGW__ZERO____FIVE____THREE____ONE____FIVE______FOUR____SIX______ONE__, gp_EGW__ONE____FOUR____SEVEN____SEVEN____TWO______FOUR____SIX______ONE__, gp_EGV__NINE____SIX____EIGHT____FIVE____SEVEN______FOUR____SIX______ONE__, gp_EGV__NINE____THREE____SIX____SEVEN____NINE______FOUR____SIX______ONE__, gp_EGV__NINE____SEVEN____TWO____FIVE____THREE______FOUR____SIX______ONE__, gp_EGW__ZERO____SEVEN____ONE____ONE____SIX______FOUR____SIX______ONE__, gp_EGW__ONE____FOUR____TWO____ONE____FIVE______FOUR____SIX______ONE__, gp_EGV__NINE____SIX____EIGHT____FIVE____SIX______FOUR____SIX______ONE__, gp_EGV__NINE____SIX____THREE____FOUR____SEVEN______FOUR____SIX______ONE__, gp_EGW__ONE____ZERO____ONE____ZERO____TWO______FOUR____SIX______ONE__, gp_EGV__NINE____SEVEN____TWO____FIVE____ZERO______FOUR____SIX______ONE__, gp_EGW__ZERO____FIVE____THREE____ONE____ONE______FOUR____SIX______ONE__, gp_EGV__NINE____SIX____EIGHT____FIVE____FIVE______FOUR____SIX______ONE__, gp_EGV__NINE____SEVEN____TWO____FOUR____SIX______FOUR____SIX______ONE__, gp_EGW__ZERO____FIVE____THREE____ONE____ZERO______FOUR____SIX______ONE__, gp_EGW__ONE____ZERO____ZERO____NINE____SIX______FOUR____SIX______ONE__, gp_EGW__ONE____ZERO____FOUR____FIVE____TWO______FOUR____SIX______ONE__, gp_EGV__NINE____SIX____EIGHT____FIVE____THREE______FOUR____SIX______ONE__, gp_EGW__ZERO____ONE____TWO____TWO____ZERO______FOUR____SIX______ONE__, gp_EGW__ONE____ZERO____THREE____ZERO____FIVE______FOUR____SIX______ONE__, gp_EGV__NINE____SIX____EIGHT____FIVE____EIGHT______FOUR____SIX______ONE__, gp_EGW__ZERO____FIVE____THREE____ONE____THREE______FOUR____SIX______ONE__, gp_EGW__ONE____FOUR____THREE____NINE____EIGHT______FOUR____SIX______ONE__, gp_EGV__NINE____THREE____EIGHT____ZERO____ONE______FOUR____SIX______ONE__, gp_EGV__NINE____FIVE____THREE____ONE____THREE______FOUR____SIX______ONE__, gp_EGW__ZERO____EIGHT____THREE____EIGHT____ONE______FOUR____SIX______ONE__, gp_EGW__ZERO____TWO____ONE____SEVEN____FIVE______FOUR____SIX______ONE__